Metabolic pathways - Globicephala melas (long-finned pilot whale) (part 7 of 13)
KEGG pathway gmf01100
Organism: Globicephala melas (long-finned pilot whale) (Eukaryotes > Animals > Mammals > Artiodactyla)
Genes are placed on KEGG's reference pathway by orthology. The organism may not use every step.

Further reactions
Sarcosine <=> Glycine. Sarcosine + H2O + Oxygen <=> Glycine + Formaldehyde + Hydrogen peroxide (R00610, EC 1.5.3.1). Catalysed by sarcosine oxidase / L-pipecolate oxidase: PIPOX (115856039).
L-Serine <=> Pyruvate. L-Serine <=> Pyruvate + Ammonia (R00220, EC 4.3.1.17, 4.3.1.19). Catalysed by L-serine/L-threonine ammonia-lyase: SDS, SDSL.
3-Aminopropanal <=> beta-Alanine. 3-Aminopropanal + NAD+ + H2O <=> beta-Alanine + NADH + H+ (R00904, EC 1.2.1.3, 1.2.1.5). Catalysed by aldehyde dehydrogenase (NAD+): ALDH2, ALDH3A2, ALDH1B1; aldehyde dehydrogenase (NAD(P)+): ALDH3B1 (115840439), ALDH3A1 (115856181); aldehyde dehydrogenase family 9 member A1: ALDH9A1; aldehyde dehydrogenase family 7 member A1: ALDH7A1.
Caffeine <=> 1,7-Dimethylxanthine. Caffeine + NADPH + Oxygen + H+ <=> 1,7-Dimethylxanthine + NADP+ + Formaldehyde + H2O (R07939, EC 1.14.14.1). Catalysed by cytochrome P450 family 1 subfamily A2: CYP1A2 (115862937).
dTDP-glucose <=> dTDP-4-oxo-6-deoxy-D-glucose. dTDP-glucose <=> dTDP-4-oxo-6-deoxy-D-glucose + H2O (R06513, EC 4.2.1.46). Catalysed by dTDP-glucose 4,6-dehydratase: TGDS (115853451).
L-Glutamate + L-Cysteine <=> gamma-L-Glutamyl-L-cysteine. ATP + L-Glutamate + L-Cysteine <=> ADP + Orthophosphate + gamma-L-Glutamyl-L-cysteine (R00894, EC 6.3.2.2). Catalysed by glutamate---cysteine ligase catalytic subunit: GCLC (115844165); glutamate---cysteine ligase regulatory subunit: GCLM (115859598).
N-Acetyl-alpha-D-galactosamine 1-phosphate <=> UDP-N-acetyl-D-galactosamine. UTP + N-Acetyl-alpha-D-galactosamine 1-phosphate <=> Diphosphate + UDP-N-acetyl-D-galactosamine (R10183, EC 2.7.7.83). Catalysed by UDP-N-acetylglucosamine/UDP-N-acetylgalactosamine diphosphorylase: UAP1L1, UAP1.
Glycerone <=> Glycerone phosphate. ATP + Glycerone <=> ADP + Glycerone phosphate (R01011, EC 2.7.1.29). Catalysed by triose/dihydroxyacetone kinase / FAD-AMP lyase (cyclizing): TKFC (115840673).
L-Arginine <=> Agmatine. L-Arginine <=> Agmatine + CO2 (R00566, EC 4.1.1.19). Catalysed by arginine decarboxylase: AZIN2 (115860484).
(S)-Malate <=> Pyruvate + CO2. (S)-Malate + NADP+ <=> Pyruvate + CO2 + NADPH + H+ (R00216, EC 1.1.1.40). Catalysed by malate dehydrogenase (oxaloacetate-decarboxylating)(NADP+): ME3 (115841694), ME1 (115854804).
Sulfate <=> Adenylyl sulfate. ATP + Sulfate <=> Diphosphate + Adenylyl sulfate (R00529, EC 2.7.7.4). Catalysed by 3'-phosphoadenosine 5'-phosphosulfate synthase: PAPSS1 (115857237), PAPSS2 (115857728).
Adenylyl sulfate <=> 3'-Phosphoadenylyl sulfate. ATP + Adenylyl sulfate <=> ADP + 3'-Phosphoadenylyl sulfate (R00509, EC 2.7.1.25). Catalysed by 3'-phosphoadenosine 5'-phosphosulfate synthase: PAPSS1, PAPSS2.
2,5-Dioxopentanoate <=> 2-Oxoglutarate. 2,5-Dioxopentanoate + NADP+ + H2O <=> 2-Oxoglutarate + NADPH + H+ (R00264, EC 1.2.1.3). Catalysed by aldehyde dehydrogenase (NAD+): ALDH2, ALDH3A2, ALDH1B1.
Phenylpyruvate <=> L-Phenylalanine. L-Phenylalanine + 2-Oxoglutarate <=> Phenylpyruvate + L-Glutamate (R00694, EC 2.6.1.1, 2.6.1.5). Catalysed by tyrosine aminotransferase: TAT; aspartate aminotransferase, cytoplasmic: GOT1, GOT1L1; aspartate aminotransferase, mitochondrial: GOT2.
alpha-D-Glucose 6-phosphate <=> D-Glucose 1-phosphate. D-Glucose 1-phosphate <=> alpha-D-Glucose 6-phosphate (R00959, EC 5.4.2.2). Catalysed by phosphoglucomutase: PGM1; phosphoglucomutase / phosphopentomutase: PGM2 (115865939).
L-Glutamate 5-semialdehyde <=> L-Glutamate. L-Glutamate 5-semialdehyde + NADP+ + H2O <=> L-Glutamate + NADPH + H+ (R13148, EC 1.2.1.88). Catalysed by 1-pyrroline-5-carboxylate dehydrogenase: ALDH4A1 (115863655).
D-Mannose 6-phosphate <=> 3-Deoxy-D-glycero-D-galacto-non-2-ulopyranosonate 9-phosphate. Phosphoenolpyruvate + D-Mannose 6-phosphate + H2O <=> 3-Deoxy-D-glycero-D-galacto-non-2-ulopyranosonate 9-phosphate + Orthophosphate (R11439, EC 2.5.1.132). Catalysed by sialic acid synthase: NANS.
3-Deoxy-D-glycero-D-galacto-non-2-ulopyranosonate <=> CMP-3-deoxy-D-glycero-D-galacto-non-2-ulopyranosonate. CTP + 3-Deoxy-D-glycero-D-galacto-non-2-ulopyranosonate <=> Diphosphate + CMP-3-deoxy-D-glycero-D-galacto-non-2-ulopyranosonate (R11441, EC 2.7.7.92). Catalysed by N-acylneuraminate/3-deoxy-D-glycero-D-galacto-nononate cytidylyltransferase: CMAS.
UDP-glucuronate <=> UDP-D-xylose. UDP-glucuronate <=> UDP-D-xylose + CO2 (R01384, EC 4.1.1.35). Catalysed by UDP-glucuronate decarboxylase: UXS1 (115846388).
myo-Inositol <=> D-Glucuronate. myo-Inositol + Oxygen <=> D-Glucuronate + H2O (R01184, EC 1.13.99.1). Catalysed by inositol oxygenase: MIOX (115852561).
N-Acetyl-D-glucosamine <=> N-Acetyl-D-glucosamine 6-phosphate. ATP + N-Acetyl-D-glucosamine <=> ADP + N-Acetyl-D-glucosamine 6-phosphate (R01201, EC 2.7.1.59). Catalysed by N-acetylglucosamine kinase: NAGK (115864090).
L-Ornithine <=> Putrescine. L-Ornithine <=> Putrescine + CO2 (R00670, EC 4.1.1.17). Catalysed by ornithine decarboxylase: ODC1 (115846046), 115864549.
Lc3Cer <=> Paragloboside. UDP-D-galactose + Lc3Cer <=> UDP + Paragloboside (R05977, EC 2.4.1.275, 2.4.1.-). Catalysed by beta-1,4-galactosyltransferase 1: B4GALT1; beta-1,4-galactosyltransferase 2: B4GALT2; beta-1,4-galactosyltransferase 3: B4GALT3; beta-1,4-galactosyltransferase 4: B4GALT4 (115853630).
L-Fucose 1-phosphate <=> GDP-L-fucose. GTP + L-Fucose 1-phosphate <=> Diphosphate + GDP-L-fucose (R01951, EC 2.7.7.30). Catalysed by fucose-1-phosphate guanylyltransferase: FPGT (115858271).
Hexadecanoic acid <=> Palmitoyl-CoA. ATP + Hexadecanoic acid + CoA <=> AMP + Palmitoyl-CoA + Diphosphate (R01280, EC 6.2.1.3). Catalysed by long-chain-fatty-acid---CoA ligase: ACSL1 (115839389), ACSL3 (115841534), ACSL4 (115841631), ACSL5 (115844975), ACSL6 (115860164); long-chain-fatty-acid---CoA ligase: ACSBG1 (115862740), ACSBG2 (115865087).
Ubiquinone + NADH + H+ => Ubiquinol + NAD+. Ubiquinone + NADH + H+ + 4 H+ <=> Ubiquinol + NAD+ + 4 H+ (R11945, EC 7.1.1.2). Catalysed by NADH dehydrogenase (ubiquinone) Fe-S protein 1: NDUFS1 (115851722); NADH dehydrogenase (ubiquinone) Fe-S protein 2: NDUFS2 (115844811); NADH dehydrogenase (ubiquinone) Fe-S protein 3: NDUFS3 (115857458); NADH dehydrogenase (ubiquinone) Fe-S protein 7: NDUFS7 (115846588); NADH dehydrogenase (ubiquinone) Fe-S protein 8: NDUFS8 (115840441); NADH dehydrogenase (ubiquinone) flavoprotein 1: NDUFV1 (115840444); NADH dehydrogenase (ubiquinone) flavoprotein 2: NDUFV2 (115842043).
Ubiquinone + Succinate <=> Ubiquinol + Fumarate (R13223, EC 1.3.5.1). Catalysed by succinate dehydrogenase (ubiquinone) flavoprotein subunit: SDHA; succinate dehydrogenase (ubiquinone) iron-sulfur subunit: SDHB.
D-Ribose 5-phosphate <=> 5-Phospho-alpha-D-ribose 1-diphosphate. ATP + D-Ribose 5-phosphate <=> AMP + 5-Phospho-alpha-D-ribose 1-diphosphate (R01049, EC 2.7.6.1). Catalysed by ribose-phosphate pyrophosphokinase: PRPS1 (115841642), PRPS2 (115846462), PRPS1L1 (115853503).
(Glc)3 (GlcNAc)2 (Man)9 (PP-Dol)1 + Protein asparagine <=> Dolichyl diphosphate + (Glc)3 (GlcNAc)2 (Man)9 (Asn)1. Protein asparagine + G00008 <=> Dolichyl diphosphate + G00009 (R05976, EC 2.4.99.18). Catalysed by dolichyl-diphosphooligosaccharide---protein glycosyltransferase subunit 4: OST4 (115854226), 115858909; dolichyl-diphosphooligosaccharide---protein glycosyltransferase: STT3B (115838846), STT3A (115843914); dolichyl-diphosphooligosaccharide---protein glycosyltransferase subunit 1 (ribophorin I): RPN1 (115848484); dolichyl-diphosphooligosaccharide---protein glycosyltransferase subunit 2 (ribophorin II): RPN2 (115839259); dolichyl-diphosphooligosaccharide---protein glycosyltransferase subunit DAD1/OST2: DAD1 (115852094); dolichyl-diphosphooligosaccharide---protein glycosyltransferase subunit DDOST/WBP1: DDOST (115863343).
ADP + Orthophosphate <=> ATP + H2O. ATP + H2O <=> ADP + Orthophosphate (R00086, EC 3.6.1.15, 3.6.1.5, 3.6.1.-). Catalysed by adenosinetriphosphatase: ENTPD2 (115842880); apyrase: ENTPD3 (115846916), ENTPD1 (115857821); nucleoside-triphosphatase: NTPCR (115843530).
Malonyl-[acyl-carrier protein] + Hexadecanoyl-[acp] <=> 3-Oxostearoyl-[acp]. Hexadecanoyl-[acp] + Malonyl-[acyl-carrier protein] <=> 3-Oxostearoyl-[acp] + Acyl-carrier protein + CO2 (R07762, EC 2.3.1.179, 2.3.1.199). Catalysed by 3-oxoacyl-[acyl-carrier-protein] synthase II: OXSM; elongation of very long chain fatty acids protein 6: ELOVL6 (115857215).
Tetradecanoyl-[acp] <=> Tetradecanoic acid. Tetradecanoyl-[acp] + H2O <=> Acyl-carrier protein + Tetradecanoic acid (R08159, EC 3.1.2.14). Catalysed by fatty acid synthase, animal type: FASN.
Hexadecanoyl-[acp] <=> Hexadecanoic acid. Hexadecanoyl-[acp] + H2O <=> Acyl-carrier protein + Hexadecanoic acid (R01706, EC 2.3.1.85). Catalysed by fatty acid synthase, animal type: FASN.
Hexadecanoic acid <=> Palmitoyl-CoA. Palmitoyl-CoA + H2O <=> CoA + Hexadecanoic acid (R01274, EC 3.1.2.2, 3.1.2.22). Catalysed by acyl-coenzyme A thioesterase 1/2/4: 115839683, ACOT4 (115839684); palmitoyl-protein thioesterase: PPT2 (115849405), PPT1 (115859315); acyl-coenzyme A thioesterase 7: ACOT7 (115865393).
Palmitoyl-CoA + Retinol <=> CoA + Retinyl palmitate (R02367, EC 2.3.1.76). Catalysed by diacylglycerol O-acyltransferase 1: DGAT1; diacylglycerol O-acyltransferase 2-like protein 4: AWAT2 (115850032).
Links Retinyl palmitate and Hexadecanoic acid + Retinol. Retinyl palmitate + H2O <=> Retinol + Hexadecanoic acid (R02368, EC 3.1.1.-). Catalysed by patatin-like phospholipase domain-containing protein 4: PNPLA4 (115842405).
Retinol <=> Retinal. Retinol + NAD+ <=> Retinal + NADH + H+ (R02124, EC 1.1.1.1, 1.1.1.105). Catalysed by retinol dehydrogenase 16: 115850599; 17beta-estradiol 17-dehydrogenase / all-trans-retinol dehydrogenase (NAD+) / 3alpha(17beta)-hydroxysteroid dehydrogenase (NAD+): HSD17B6; alcohol dehydrogenase 1/7: ADH1C (115858062); alcohol dehydrogenase 4: 115858157; all-trans-retinol dehydrogenase (NAD+): 115855005; dehydrogenase/reductase SDR family member 7C: DHRS7C (115856186).
Retinal <=> beta-Carotene. beta-Carotene + Oxygen <=> 2 Retinal (R00032, EC 1.13.11.63). Catalysed by beta-carotene 15,15'-dioxygenase: BCO1 (115856771).
Retinal <=> Retinoate. Retinal + NAD+ + H2O <=> Retinoate + NADH + H+ (R02123, EC 1.2.1.36). Catalysed by retinal dehydrogenase: ALDH1A3 (115861908), ALDH1A1 (115863815), ALDH1A2 (115864789).
Retinoate <=> all-trans-4-Hydroxyretinoic acid. Retinoate + [Reduced NADPH---hemoprotein reductase] + Oxygen <=> all-trans-4-Hydroxyretinoic acid + [Oxidized NADPH---hemoprotein reductase] + H2O (R08392, EC 1.14.14.1, 1.14.14.-). Catalysed by cytochrome P450 family 1 subfamily A1: CYP1A1 (115862800); cytochrome P450 family 1 subfamily A2: CYP1A2; cytochrome P450 family 2 subfamily C: 115857893; cytochrome P450 family 2 subfamily S1: 115862407; cytochrome P450 family 2 subfamily W1: CYP2W1 (115850412); cytochrome P450 family 3 subfamily A: 115850558; cytochrome P450 family 26 subfamily A: CYP26A1 (115857994); cytochrome P450 family 26 subfamily B: CYP26B1 (115864094); cytochrome P450 family 26 subfamily C: CYP26C1 (115857792).
Links Retinol and Retinyl ester. Acyl-CoA + Retinol <=> CoA + Retinyl ester (R02366, EC 2.3.1.76). Catalysed by diacylglycerol O-acyltransferase 1: DGAT1; diacylglycerol O-acyltransferase 2-like protein 4: AWAT2.
Links Retinyl ester and 11-cis-Retinol. Retinyl ester + H2O <=> 11-cis-Retinol + Fatty acid (R08388, EC 3.1.1.64). Catalysed by retinoid isomerohydrolase / lutein isomerase: RPE65 (115858253).
11-cis-Retinol <=> 11-cis-Retinyl palmitate. Palmitoyl-CoA + 11-cis-Retinol <=> CoA + 11-cis-Retinyl palmitate (R08381, EC 2.3.1.76). Catalysed by diacylglycerol O-acyltransferase 1: DGAT1.
11-cis-Retinol <=> 11-cis-Retinyl palmitate. Palmitoylphosphatidylcholine + 11-cis-Retinol <=> 11-cis-Retinyl palmitate + 2-Acyl-sn-glycero-3-phosphocholine (R08389, EC 2.3.1.135). Catalysed by phosphatidylcholine-retinol O-acyltransferase: LRAT (115864501).
Retinol <=> Retinal. Retinol + NADP+ <=> Retinal + NADPH + H+ (R08379, EC 1.1.1.300, 1.1.1.-). Catalysed by short-chain dehydrogenase/reductase 3: DHRS3 (115864381); dehydrogenase/reductase SDR family member 4: 115852135; retinol dehydrogenase 8: RDH8 (115865503); retinol dehydrogenase 10: RDH10 (115854930); retinol dehydrogenase 12: RDH12 (115852428).
Links Retinol and Retinyl ester. Phosphatidylcholine + Retinol <=> 2-Acyl-sn-glycero-3-phosphocholine + Retinyl ester (R08387, EC 2.3.1.135). Catalysed by phosphatidylcholine-retinol O-acyltransferase: LRAT.
CoA <=> Acyl-carrier protein. CoA + Apo-[acyl-carrier protein] <=> Adenosine 3',5'-bisphosphate + Acyl-carrier protein (R01625, EC 2.7.8.-). Catalysed by 4'-phosphopantetheinyl transferase: AASDHPPT (115841735).
Pantetheine 4'-phosphate <=> Dephospho-CoA. Dephospho-CoA + H2O <=> Pantetheine 4'-phosphate + AMP (R03036, EC 3.6.1.9). Catalysed by ectonucleotide pyrophosphatase/phosphodiesterase family member 1/3: ENPP1 (115851445), ENPP3 (115851446).
Acetyl-CoA <=> Malonyl-CoA. Malonyl-CoA <=> Acetyl-CoA + CO2 (R00233, EC 4.1.1.9). Catalysed by malonyl-CoA decarboxylase: MLYCD (115856750).
Malonyl-CoA <=> Very-long-chain 3-oxoacyl-CoA. Very-long-chain acyl-CoA + Malonyl-CoA <=> Very-long-chain 3-oxoacyl-CoA + CO2 + CoA (R10825, EC 2.3.1.199). Catalysed by elongation of very long chain fatty acids protein 6: ELOVL6; elongation of very long chain fatty acids protein 2: ELOVL2 (115866006); elongation of very long chain fatty acids protein 5: ELOVL5 (115860593); elongation of very long chain fatty acids protein 1: ELOVL1 (115858642); elongation of very long chain fatty acids protein 3: ELOVL3 (115858007); elongation of very long chain fatty acids protein 4: ELOVL4 (115854729); elongation of very long chain fatty acids protein 7: ELOVL7 (115845696).
Acetoacetyl-CoA <=> Acetoacetate. Succinyl-CoA + Acetoacetate <=> Succinate + Acetoacetyl-CoA (R00410, EC 2.8.3.5). Catalysed by 3-oxoacid CoA-transferase: OXCT1 (115866497), OXCT2 (115866764), 115866771.
Acetoacetyl-CoA <=> Acetoacetate. ATP + Acetoacetate + CoA <=> AMP + Diphosphate + Acetoacetyl-CoA (R01357, EC 6.2.1.16). Catalysed by acetoacetyl-CoA synthetase: AACS (115855177).
Cholesterol <=> Cholesterol sulfate. Cholesterol + Sulfate <=> Cholesterol sulfate + H2O (R08941, EC 3.1.6.2). Catalysed by steryl-sulfatase: STS (115842399).
Cholesterol <=> Cholesterol sulfate. Cholesterol + 3'-Phosphoadenylyl sulfate <=> Cholesterol sulfate + Adenosine 3',5'-bisphosphate (R08977, EC 2.8.2.2). Catalysed by alcohol sulfotransferase: SULT2B1 (115862208).
3alpha,7alpha-Dihydroxy-5beta-cholestane <=> 3alpha,7alpha,12alpha-Trihydroxy-5beta-cholestane. 3alpha,7alpha-Dihydroxy-5beta-cholestane + [Reduced NADPH---hemoprotein reductase] + Oxygen <=> 3alpha,7alpha,12alpha-Trihydroxy-5beta-cholestane + [Oxidized NADPH---hemoprotein reductase] + H2O (R07204, EC 1.14.14.139). Catalysed by sterol 12-alpha-hydroxylase: CYP8B1.
Chenodeoxycholoyl-CoA <=> Chenodeoxycholate. Chenodeoxycholoyl-CoA + AMP + Diphosphate <=> Chenodeoxycholate + CoA + ATP (R08743, EC 6.2.1.7). Catalysed by solute carrier family 27 (fatty acid transporter), member 5: SLC27A5.
Episterol <=> 5,7,24(28)-Ergostatrienol. Episterol + 2 Ferrocytochrome b5 + Oxygen + 2 H+ <=> 5,7,24(28)-Ergostatrienol + 2 Ferricytochrome b5 + 2 H2O (R07505). Catalysed by Delta7-sterol 5-desaturase: SC5D.
24-Methylenecholesterol <=> 24-epi-Campesterol. 24-Methylenecholesterol + NADPH + H+ <=> 24-epi-Campesterol + NADP+ (R11096, EC 1.3.1.-). Catalysed by Delta24-sterol reductase: DHCR24.
beta-Alanine <=> beta-Alanyl-L-lysine. ATP + L-Lysine + beta-Alanine <=> ADP + Orthophosphate + beta-Alanyl-L-lysine (R00910, EC 6.3.2.11). Catalysed by carnosine synthase: CARNS1 (115840454).
beta-Alanine <=> Carnosine. ATP + L-Histidine + beta-Alanine <=> ADP + Orthophosphate + Carnosine (R01164, EC 6.3.2.11). Catalysed by carnosine synthase: CARNS1.
Carnosine <=> beta-Alanyl-N(pi)-methyl-L-histidine. S-Adenosyl-L-methionine + Carnosine <=> S-Adenosyl-L-homocysteine + beta-Alanyl-N(pi)-methyl-L-histidine (R02144, EC 2.1.1.22). Catalysed by carnosine N-methyltransferase: CARNMT1 (115863804).
beta-Alanine <=> Carnosine. Carnosine + H2O <=> beta-Alanine + L-Histidine (R01166, EC 3.4.13.18, 3.4.13.20). Catalysed by beta-Ala-His dipeptidase: CNDP1 (115859340); cytosolic nonspecific dipeptidase: CNDP2 (115859341).
beta-Alanine + N(pi)-Methyl-L-histidine <=> beta-Alanyl-N(pi)-methyl-L-histidine. ATP + N(pi)-Methyl-L-histidine + beta-Alanine <=> ADP + Orthophosphate + beta-Alanyl-N(pi)-methyl-L-histidine (R03286, EC 6.3.2.11). Catalysed by carnosine synthase: CARNS1.
beta-Alanine + N(pi)-Methyl-L-histidine <=> beta-Alanyl-N(pi)-methyl-L-histidine. beta-Alanyl-N(pi)-methyl-L-histidine + H2O <=> beta-Alanine + N(pi)-Methyl-L-histidine (R03288, EC 3.4.13.20). Catalysed by beta-Ala-His dipeptidase: CNDP1.
3-Oxopropanoate <=> beta-Alanine. beta-Alanine + 2-Oxoglutarate <=> 3-Oxopropanoate + L-Glutamate (R00908, EC 2.6.1.19). Catalysed by 4-aminobutyrate aminotransferase / (S)-3-amino-2-methylpropionate transaminase: ABAT.
Propanoyl-CoA <=> (S)-Methylmalonyl-CoA. (S)-Methylmalonyl-CoA <=> Propanoyl-CoA + CO2 (R00923, EC 4.1.1.-). Catalysed by ethylmalonyl-CoA/methylmalonyl-CoA decarboxylase: ECHDC1 (115851466).
Methylmalonate <=> (R)-Methylmalonyl-CoA. Methylmalonate + CoA + ATP <=> (R)-Methylmalonyl-CoA + AMP + Diphosphate (R03383, EC 6.2.1.-). Catalysed by malonyl-CoA/methylmalonyl-CoA synthetase: ACSF3 (115848632).
Propanoyl-CoA <=> 2-Methylacetoacetyl-CoA. Propanoyl-CoA + Acetyl-CoA <=> CoA + 2-Methylacetoacetyl-CoA (R00927, EC 2.3.1.16). Catalysed by acetyl-CoA acyltransferase 2: ACAA2; acetyl-CoA acyltransferase: HADHB; acetyl-CoA acyltransferase 1: ACAA1.
Propanoyl-CoA <=> Enzyme N6-(S-propyldihydrolipoyl)lysine. Propanoyl-CoA + Enzyme N6-(dihydrolipoyl)lysine <=> CoA + Enzyme N6-(S-propyldihydrolipoyl)lysine (R10998, EC 2.3.1.168). Catalysed by 2-oxoisovalerate dehydrogenase E2 component (dihydrolipoyl transacylase): DBT.
2,5-Dichloro-4-oxohex-2-enedioate <=> 2,5-Dichloro-carboxymethylenebut-2-en-4-olide. 2,5-Dichloro-carboxymethylenebut-2-en-4-olide + H2O <=> 2,5-Dichloro-4-oxohex-2-enedioate (R06835, EC 3.1.1.45). Catalysed by carboxymethylenebutenolidase: CMBL (115853205).
L-Glutamate <=> L-Glutamine. L-Glutamine + H2O <=> L-Glutamate + Ammonia (R00256, EC 3.5.1.2, 6.3.5.5). Catalysed by glutaminase: GLS2 (115858589); carbamoyl-phosphate synthase / aspartate carbamoyltransferase / dihydroorotase: CAD.
2-Oxoglutaramate <=> 2-Oxoglutarate. 2-Oxoglutaramate + H2O <=> 2-Oxoglutarate + Ammonia (R00269, EC 3.5.1.3). Catalysed by omega-amidase: NIT2 (115855630).
L-Glutamate <=> (S)-1-Pyrroline-5-carboxylate. (S)-1-Pyrroline-5-carboxylate + NAD+ + 2 H2O <=> L-Glutamate + NADH + H+ (R00707, EC 1.2.1.88). Catalysed by 1-pyrroline-5-carboxylate dehydrogenase: ALDH4A1.
2-Oxoglutarate <=> L-Glutamate. L-Glutamate + NAD+ + H2O <=> 2-Oxoglutarate + Ammonia + NADH + H+ (R00243, EC 1.4.1.3). Catalysed by glutamate dehydrogenase (NAD(P)+): 115844807, GLUD1.
Glycine + 2-Oxoglutarate <=> Glyoxylate + L-Glutamate. Glycine + H2O + Oxygen <=> Glyoxylate + Ammonia + Hydrogen peroxide (R00366, EC 1.4.3.3). Catalysed by D-amino-acid oxidase: DAO (115855406).
Glyoxylate <=> Glycolate. Glycolate + NADP+ <=> Glyoxylate + NADPH + H+ (R00465, EC 1.1.1.79). Catalysed by glyoxylate/hydroxypyruvate reductase: GRHPR.
Glyoxylate <=> (4R)-4-Hydroxy-2-oxoglutarate. (4R)-4-Hydroxy-2-oxoglutarate <=> Pyruvate + Glyoxylate (R00471, EC 4.1.3.16). Catalysed by 4-hydroxy-2-oxoglutarate aldolase: HOGA1 (115857852).
(4R)-4-Hydroxy-2-oxoglutarate <=> L-erythro-4-Hydroxyglutamate. L-erythro-4-Hydroxyglutamate + 2-Oxoglutarate <=> (4R)-4-Hydroxy-2-oxoglutarate + L-Glutamate (R05052, EC 2.6.1.1). Catalysed by aspartate aminotransferase, cytoplasmic: GOT1, GOT1L1; aspartate aminotransferase, mitochondrial: GOT2.
L-erythro-4-Hydroxyglutamate <=> L-1-Pyrroline-3-hydroxy-5-carboxylate. L-1-Pyrroline-3-hydroxy-5-carboxylate + NAD+ + 2 H2O <=> L-erythro-4-Hydroxyglutamate + NADH + H+ (R04444, EC 1.2.1.88). Catalysed by 1-pyrroline-5-carboxylate dehydrogenase: ALDH4A1.
L-erythro-4-Hydroxyglutamate <=> L-1-Pyrroline-3-hydroxy-5-carboxylate. L-1-Pyrroline-3-hydroxy-5-carboxylate + NADP+ + 2 H2O <=> L-erythro-4-Hydroxyglutamate + NADPH + H+ (R04445, EC 1.2.1.88). Catalysed by 1-pyrroline-5-carboxylate dehydrogenase: ALDH4A1.
L-erythro-4-Hydroxyglutamate <=> L-4-Hydroxyglutamate semialdehyde. L-erythro-4-Hydroxyglutamate + NADH + H+ <=> L-4-Hydroxyglutamate semialdehyde + NAD+ + H2O (R05051, EC 1.2.1.88). Catalysed by 1-pyrroline-5-carboxylate dehydrogenase: ALDH4A1.
L-Serine + Glyoxylate <=> Glycine + Hydroxypyruvate. L-Serine + Pyruvate <=> Hydroxypyruvate + L-Alanine (R00585, EC 2.6.1.51). Catalysed by alanine-glyoxylate transaminase / serine-glyoxylate transaminase / serine-pyruvate transaminase: AGXT.
Pyridoxine <=> Pyridoxine phosphate. ATP + Pyridoxine <=> ADP + Pyridoxine phosphate (R01909, EC 2.7.1.35). Catalysed by pyridoxine kinase: PDXK (115841527).
Pyridoxine <=> Pyridoxine phosphate. Pyridoxine + Orthophosphate <=> Pyridoxine phosphate + H2O (R01911, EC 3.1.3.74). Catalysed by pyridoxal phosphate phosphatase PHOSPHO2: PHOSPHO2 (115850675).
Hydroxypyruvate <=> 2-Hydroxy-3-oxopropanoate (R01394, EC 5.3.1.22). Catalysed by hydroxypyruvate isomerase: HYI (115858604).
Glycine <=> L-2-Amino-3-oxobutanoic acid. Acetyl-CoA + Glycine <=> CoA + L-2-Amino-3-oxobutanoic acid (R00371, EC 2.3.1.29). Catalysed by glycine C-acetyltransferase: GCAT (115852820).
Glycine <=> L-Threonine. L-Threonine <=> Glycine + Acetaldehyde (R00751, EC 4.1.2.48). Catalysed by threonine aldolase: 115842690.
L-Threonine <=> L-2-Amino-3-oxobutanoic acid. L-Threonine + NAD+ <=> L-2-Amino-3-oxobutanoic acid + NADH + H+ (R01465, EC 1.1.1.103). Catalysed by threonine 3-dehydrogenase: 115864957.
L-Aspartate <=> N-Acetyl-L-aspartate. Acetyl-CoA + L-Aspartate <=> CoA + N-Acetyl-L-aspartate (R00487, EC 2.3.1.17). Catalysed by aspartate N-acetyltransferase: ASPNAT (115863677).
L-Aspartate <=> N-Acetyl-L-aspartate. N-Acetyl-L-aspartate + H2O <=> Acetate + L-Aspartate (R00488, EC 3.5.1.15). Catalysed by aspartoacylase: ASPA (115855958).
D-Aspartate <=> Oxaloacetate. D-Aspartate + H2O + Oxygen <=> Oxaloacetate + Ammonia + Hydrogen peroxide (R00359, EC 1.4.3.1). Catalysed by D-aspartate oxidase: DDO (115866883).
Acetate <=> Acetyl-CoA. Acetyl-CoA + H2O <=> CoA + Acetate (R00227, EC 3.1.2.1). Catalysed by acetyl-CoA hydrolase: ACOT12 (115848452).
Acetate <=> Acetyl adenylate. ATP + Acetate <=> Diphosphate + Acetyl adenylate (R00316, EC 6.2.1.1). Catalysed by acetyl-CoA synthetase: ACSS2, ACSS1.
Acetyl adenylate <=> Acetyl-CoA. Acetyl adenylate + CoA <=> AMP + Acetyl-CoA (R00236, EC 6.2.1.1). Catalysed by acetyl-CoA synthetase: ACSS2, ACSS1.
Acetaldehyde <=> Acetate. Acetaldehyde + NAD+ + H2O <=> Acetate + NADH + H+ (R00710, EC 1.2.1.3). Catalysed by aldehyde dehydrogenase (NAD+): ALDH2, ALDH3A2, ALDH1B1; aldehyde dehydrogenase family 9 member A1: ALDH9A1; aldehyde dehydrogenase family 7 member A1: ALDH7A1.
Acetaldehyde <=> Acetate. Acetaldehyde + NADP+ + H2O <=> Acetate + NADPH + H+ (R00711, EC 1.2.1.5). Catalysed by aldehyde dehydrogenase (NAD(P)+): ALDH3B1, ALDH3A1.
Pyruvate <=> (R)-Lactate. (R)-Lactate + 2 Ferricytochrome c <=> Pyruvate + 2 Ferrocytochrome c + 2 H+ (R00197, EC 1.1.2.4). Catalysed by D-lactate dehydrogenase (cytochrome): LDHD (115856815).
Acetyl phosphate <=> Acetate. Acetyl phosphate + H2O <=> Acetate + Orthophosphate (R00317, EC 3.6.1.7). Catalysed by acylphosphatase: ACYP1 (115839715), ACYP2 (115863963).
Pyruvate <=> Acetyl-CoA. Pyruvate + CoA + NAD+ <=> Acetyl-CoA + CO2 + NADH + H+ (R00209, EC 1.2.1.104). Catalysed by pyruvate dehydrogenase E1 component subunit alpha: PDHA1 (115845670), PDHA2 (115858174); pyruvate dehydrogenase E1 component subunit beta: PDHB (115859028); dihydrolipoyl dehydrogenase: DLD; pyruvate dehydrogenase E2 component (dihydrolipoyllysine-residue acetyltransferase): DLAT (115842213).
Pyruvate <=> (S)-Lactate. (S)-Lactate + NAD+ <=> Pyruvate + NADH + H+ (R00703, EC 1.1.1.27). Catalysed by L-lactate dehydrogenase: LDHB (115844318), LDHAL6B (115851299), LDHA (115857661).
Pyruvate <=> L-Cysteine. L-Cysteine + H2O <=> Hydrogen sulfide + Pyruvate + Ammonia (R00782, EC 4.4.1.1, 4.4.1.13). Catalysed by kynurenine---oxoglutarate transaminase / cysteine-S-conjugate beta-lyase / glutamine---phenylpyruvate transaminase: KYAT1, KYAT3; cystathionine gamma-lyase: CTH.
L-Cystine <=> Thiocysteine. L-Cystine + H2O <=> Pyruvate + Ammonia + Thiocysteine (R02408, EC 4.4.1.1, 4.4.1.13). Catalysed by kynurenine---oxoglutarate transaminase / cysteine-S-conjugate beta-lyase / glutamine---phenylpyruvate transaminase: KYAT1, KYAT3; cystathionine gamma-lyase: CTH.
L-Cysteate <=> 3-Sulfopyruvate. L-Cysteate + 2-Oxoglutarate <=> 3-Sulfopyruvate + L-Glutamate (R02433, EC 2.6.1.1). Catalysed by aspartate aminotransferase, cytoplasmic: GOT1, GOT1L1; aspartate aminotransferase, mitochondrial: GOT2.
Pyruvate <=> Mercaptopyruvate. Mercaptopyruvate + Thioredoxin <=> Hydrogen sulfide + Pyruvate + Thioredoxin disulfide (R03105, EC 2.8.1.2). Catalysed by thiosulfate/3-mercaptopyruvate sulfurtransferase: MPST (115852845), TST (115852846).
Mercaptopyruvate <=> L-Cysteine. L-Cysteine + 2-Oxoglutarate <=> Mercaptopyruvate + L-Glutamate (R00895, EC 2.6.1.3). Catalysed by cysteine transaminase: CISD1 (115845835).
3-Sulfinylpyruvate <=> 3-Sulfino-L-alanine. 3-Sulfino-L-alanine + 2-Oxoglutarate <=> 3-Sulfinylpyruvate + L-Glutamate (R02619, EC 2.6.1.1). Catalysed by aspartate aminotransferase, cytoplasmic: GOT1, GOT1L1; aspartate aminotransferase, mitochondrial: GOT2.
3-Sulfino-L-alanine <=> L-Cysteine. L-Cysteine + Oxygen <=> 3-Sulfino-L-alanine (R00893, EC 1.13.11.20). Catalysed by cysteine dioxygenase: CDO1 (115860233).
L-Cysteine + [Enzyme]-cysteine <=> [Enzyme]-S-sulfanylcysteine. [Enzyme]-cysteine + L-Cysteine <=> [Enzyme]-S-sulfanylcysteine + L-Alanine (R07460, EC 2.8.1.7). Catalysed by cysteine desulfurase: NFS1 (115839283).
3-Sulfino-L-alanine <=> Hypotaurine. 3-Sulfino-L-alanine <=> Hypotaurine + CO2 (R02466, EC 4.1.1.15). Catalysed by glutamate decarboxylase: GAD2, GAD1.
Taurine <=> L-Cysteate. L-Cysteate <=> Taurine + CO2 (R01682, EC 4.1.1.15). Catalysed by glutamate decarboxylase: GAD2, GAD1.
Mercaptopyruvate <=> L-Cysteine. L-Cysteine + 2-Oxoglutarate <=> Mercaptopyruvate + Glutamate (R00896, EC 2.6.1.1). Catalysed by aspartate aminotransferase, cytoplasmic: GOT1, GOT1L1; aspartate aminotransferase, mitochondrial: GOT2.
Phosphoenolpyruvate <=> Pyruvate. Nucleoside triphosphate + Pyruvate <=> NDP + Phosphoenolpyruvate (R02320, EC 2.7.1.40). Catalysed by pyruvate kinase: PKM; pyruvate kinase isozymes R/L: PKLR.
Oxaloacetate <=> L-Aspartate. L-Aspartate + H2O + Oxygen <=> Oxaloacetate + Ammonia + Hydrogen peroxide (R00357, EC 1.4.3.2). Catalysed by L-amino-acid oxidase: IL4I1, 115858778.
2-Oxoglutarate <=> Succinyl-CoA. 2-Oxoglutarate + CoA + NAD+ <=> Succinyl-CoA + CO2 + NADH + H+ (R08549, EC 1.2.1.105). Catalysed by 2-oxoglutarate dehydrogenase E1 component: OGDHL, OGDH; dihydrolipoyl dehydrogenase: DLD; 2-oxoglutarate dehydrogenase E2 component (dihydrolipoamide succinyltransferase): DLST.
D-Glutamate <=> D-Glutamine. D-Glutamine + H2O <=> D-Glutamate + Ammonia (R01579, EC 3.5.1.2). Catalysed by glutaminase: GLS2.
D-Glutamate <=> 5-Oxo-D-proline. D-Glutamate <=> 5-Oxo-D-proline + H2O (R01583, EC 4.2.1.48). Catalysed by D-glutamate cyclase: DGLUCY (115867105).
trans,trans-Farnesyl diphosphate <=> Squalene. 2 trans,trans-Farnesyl diphosphate + NADPH + H+ <=> Squalene + 2 Diphosphate + NADP+ (R06223, EC 2.5.1.21). Catalysed by farnesyl-diphosphate farnesyltransferase: FDFT1.
Lanosterol <=> 4,4-Dimethyl-5alpha-cholesta-8,14,24-trien-3beta-ol. Lanosterol + 6 Reduced ferredoxin + 6 H+ + 3 Oxygen <=> 4,4-Dimethyl-5alpha-cholesta-8,14,24-trien-3beta-ol + Formate + 6 Oxidized ferredoxin + 4 H2O (R12323, EC 1.14.15.36). Catalysed by sterol 14alpha-demethylase: CYP51A1.
Zymosterol <=> 5alpha-Cholesta-7,24-dien-3beta-ol (R04804, EC 5.3.3.5). Catalysed by cholestenol Delta-isomerase: EBP.
Desmosterol <=> Cholesterol. Cholesterol + NADP+ <=> Desmosterol + H+ + NADPH (R01457, EC 1.3.1.72). Catalysed by Delta24-sterol reductase: DHCR24.
7-Dehydrodesmosterol <=> 7-Dehydrocholesterol. 7-Dehydrodesmosterol + NADPH + H+ <=> 7-Dehydrocholesterol + NADP+ (R07507, EC 1.3.1.72). Catalysed by Delta24-sterol reductase: DHCR24.
Lathosterol <=> 5alpha-Cholesta-7,24-dien-3beta-ol. Lathosterol + NADP+ <=> 5alpha-Cholesta-7,24-dien-3beta-ol + NADPH + H+ (R05703, EC 1.3.1.72). Catalysed by Delta24-sterol reductase: DHCR24.
2-Methylpropanoyl-CoA <=> 2-Methylprop-2-enoyl-CoA. 2-Methylpropanoyl-CoA + Acceptor <=> 2-Methylprop-2-enoyl-CoA + Reduced acceptor (R02661, EC 1.3.8.1, 1.3.8.5, 1.3.8.7). Catalysed by butyryl-CoA dehydrogenase: ACADS; acyl-CoA dehydrogenase: ACADM; short-chain 2-methylacyl-CoA dehydrogenase: ACADSB.
2-Methylprop-2-enoyl-CoA <=> (S)-3-Hydroxyisobutyryl-CoA. 2-Methylprop-2-enoyl-CoA + H2O <=> (S)-3-Hydroxyisobutyryl-CoA (R04224, EC 4.2.1.17). Catalysed by enoyl-CoA hydratase: ECHS1; enoyl-CoA hydratase / 3-hydroxyacyl-CoA dehydrogenase / 3,2-trans-enoyl-CoA isomerase: EHHADH; enoyl-CoA hydratase / long-chain 3-hydroxyacyl-CoA dehydrogenase: HADHA.
